Path2Models BMID000000141039: Biosynthesis of unsaturated fatty acids
Organism: Agrobacterium sp. (strain H13-3)
12 reactions and 24 genes.
The model assigns no subsystems; reactions are grouped by the KEGG pathway of their KEGG reaction, so a group may be only a fragment of its pathway. Arrows are two-way because the pipeline did not curate directions.

1. R07765 (MNXR1839_i), EC 1.3.1.93
   H(+) + NADH(2-) + (2E)-Octadecenoyl-[acp] ⇌ Octadecanoyl-[acyl-carrier protein] + NAD(+)  (intracellular)
   Genes: AGROH133_03087 or AGROH133_04373

2. R07764 (MNXR148_i), EC 4.2.1.134
   H2O + (2E)-Octadecenoyl-[acp] ⇌ 3-Hydroxyoctadecanoyl-[acp]  (intracellular)
   Genes: AGROH133_05893 or AGROH133_06413

3. R07763 (MNXR192_i), EC 1.1.1.100
   H(+) + 3-Oxostearoyl-[acp] + NADPH ⇌ 3-Hydroxyoctadecanoyl-[acp] + NADP(+)  (intracellular)
   Genes: AGROH133_04938 or AGROH133_05214 or AGROH133_09944 or AGROH133_10143 or AGROH133_13359 or AGROH133_14314 or AGROH133_14697

4. R07759 (MNXR60504_i), EC 1.1.1.-, 1.1.1.211, 1.1.1.330
   H(+) + 3-oxooctadecanoyl-CoA(4-) + NADPH ⇌ 3-hydroxyoctadecanoyl-CoA(4-) + NADP(+)  (intracellular)
   Genes: AGROH133_04938 or AGROH133_05214 or AGROH133_09944 or AGROH133_10143 or AGROH133_13359 or AGROH133_14314 or AGROH133_14697

5. R07760 (MNXR55317_i), EC 4.2.1.-, 4.2.1.134, 4.2.1.17, 4.2.1.74
   H2O + trans-2-octadecenoyl-CoA(4-) ⇌ 3-hydroxyoctadecanoyl-CoA(4-)  (intracellular)

6. R07762 (MNXR36453_i), EC 2.3.1.179, 2.3.1.199, 2.3.1.41
   CO(2) + 3-Oxostearoyl-[acp] + holo-[acyl-carrier protein] ⇌ carboxyacetyl-[acyl-carrier protein] + palmitoyl-[acyl-carrier protein]  (intracellular)
   Genes: AGROH133_05216 or AGROH133_06410 or AGROH133_06411 or AGROH133_13076 or AGROH133_03088

7. R07951 (MNXR44311_i), EC 4.2.1.-
   H2O + (2E,6Z,9Z,12Z,15Z,18Z)-Tetracosahexa-2,6,9,12,15,18-enoyl-CoA ⇌ (6Z,9Z,12Z,15Z,18Z)-3-Hydroxytetracosapenta-6,9,12,15,18-enoyl-CoA  (intracellular)
   Genes: AGROH133_03804

8. Palmitoyl-CoA hydrolase (MNXR1988_i), EC 3.1.2.2, 3.1.2.22
   H2O + palmitoyl-CoA ⇌ H(+) + palmitate + CoA  (intracellular)
   Genes: AGROH133_07192 or AGROH133_12339 or AGROH133_09166 or AGROH133_08948 or AGROH133_03649

9. Stearoyl-CoA hydrolase (MNXR1990_i), EC 3.1.2.2, 3.1.2.20
   H2O + stearoyl-CoA(4-) ⇌ H(+) + CoA + stearate  (intracellular)
   Genes: AGROH133_09166 or AGROH133_08948

10. R07935 (MNXR44302_i), EC 4.2.1.-, 4.2.1.74
   H2O + (2E,6Z,9Z,12Z,15Z,18Z,21Z)-Tetracosahepta-2,6,9,12,15,18,21-enoyl- CoA ⇌ (6Z,9Z,12Z,15Z,18Z,21Z)-3-Hydroxytetracosahexa-6,9,12,15,18,21- enoyl-CoA  (intracellular)
   Genes: AGROH133_03804

11. steroyl-CoA,hydrogen-donor:oxygen oxidoreductase (MNXR14994_i), EC 1.14.19.1
   2 H(+) + 2 ferrocytochrome b5 + stearoyl-CoA(4-) + dioxygen ⇌ 2 ferricytochrome b5 + 2 H2O + oleoyl-CoA(4-)  (intracellular)
   Genes: MetaCyc_GH59_3966_MONOMER or MetaCyc_GH59_4397_MONOMER

12. Oleoyl-CoA hydrolase (MNXR1991_i), EC 3.1.2.-, 3.1.2.2, 3.1.2.20
   H2O + oleoyl-CoA(4-) ⇌ H(+) + CoA + oleate  (intracellular)
   Genes: AGROH133_09166 or AGROH133_08948

Genes: AGROH133_03087, AGROH133_04373, AGROH133_05893, AGROH133_06413, AGROH133_05216, AGROH133_06410, AGROH133_06411, AGROH133_13076, AGROH133_03088, AGROH133_04938, AGROH133_05214, AGROH133_09944, AGROH133_10143, AGROH133_13359, AGROH133_14314, AGROH133_14697, AGROH133_03804, AGROH133_07192, AGROH133_12339, AGROH133_09166, AGROH133_08948, AGROH133_03649, MetaCyc_GH59_3966_MONOMER, MetaCyc_GH59_4397_MONOMER